Porphyrin and chlorophyll metabolism in Paraprevotella clara
Subsystem of 454154.0 (lanl/friendlyNets), a genome-scale metabolic model of Paraprevotella clara. It holds 20 reactions and 10 genes.
The model file names no subsystems; reactions are grouped by the subsystem or pathway that their identifiers have in BiGG, VMH, KEGG or MetaCyc, so a group may be only a fragment of its pathway.

1. ATP:cob(I)yrinic acid-a,c-diamide Cobeta-adenosyltransferase (rxn03535_c0), EC 2.5.1.17
   Cob(I)yrinate diamide + ATP + H+ → Triphosphate + Adenosyl cobyrinate diamide  (cytosol)
   Genes: WP_118146769.1

2. adenosylcobyric acid synthase (glutamine-hydrolysing) (rxn03540_c0), EC 6.3.5.10
   4 H2O + 4 ATP + 4 L-Glutamine + Adenosyl cobyrinate diamide → 4 ADP + 4 Phosphate + 4 L-Glutamate + 4 H+ + Adenosylcobyric acid  (cytosol)
   Genes: WP_118147522.1

3. L-Glutamate:tRNA(Glu) ligase (AMP-forming) (rxn06937_c0), EC 6.1.1.17, 6.1.1.24
   tRNA-Glu + ATP + L-Glutamate → L-Glutamyl-tRNA-Glu + PPi + AMP + H+  (cytosol)
   Genes: WP_118146765.1

4. adenosylcobyric acid:(R)-1-aminopropan-2-yl phosphate ligase (rxn04384_c0), EC 6.3.1.10
   (R)-1-Aminopropan-2-yl phosphate + Adenosylcobyric acid + ATP → Adenosyl cobinamide phosphate + ADP + Phosphate + H+  (cytosol)
   Genes: WP_118147536.1

5. Adenosyl cobinamide phosphate guanyltransferase (rxn03537_c0), EC 2.7.7.62
   GTP + Adenosyl cobinamide phosphate → Adenosylcobinamide-GDP + PPi + H+  (cytosol)
   Genes: WP_118147664.1

6. Adenosylcobalamin 5'-phosphate synthase (rxn03538_c0), EC 2.7.8.26
   alpha-Ribazole + Adenosylcobinamide-GDP ⇌ Calomide + H+ + GMP  (cytosol)
   Genes: WP_118147662.1

7. adenosylcobyric acid:(R)-1-aminopropan-2-ol ligase (ADP-forming) (rxn05054_c0), EC 6.3.1.10
   1-Aminopropan-2-ol + ATP + Adenosylcobyric acid → ADP + Phosphate + H+ + Adenosyl cobinamide  (cytosol)
   Genes: WP_118147536.1

8. Adenosyl cobinamide kinase (rxn03536_c0), EC 2.7.1.156
   Adenosyl cobinamide + ATP → ADP + H+ + Adenosyl cobinamide phosphate  (cytosol)
   Genes: WP_118147664.1

9. rxn04413 (rxn04413_c0), EC 2.7.1.156
   GTP + Adenosyl cobinamide → GDP + H+ + Adenosyl cobinamide phosphate  (cytosol)
   Genes: WP_118147664.1

10. L-threonine-O-3-phosphate carboxy-lyase (rxn04385_c0), EC 4.1.1.81
   L-Threonine phosphate + H+ → CO2 + (R)-1-Aminopropan-2-yl phosphate  (cytosol)
   Genes: WP_021980915.1

11. ATP:cobinamide Cobeta-adenosyltransferase (rxn05029_c0), EC 2.5.1.17
   Cobinamide + ATP + H+ → Triphosphate + Adenosyl cobinamide  (cytosol)
   Genes: WP_118146769.1

12. ATP:cob(I)alamin Co-beta-adenosyltransferase (rxn01084_c0), EC 2.5.1.17
   ATP + Cbl → Calomide + Triphosphate  (cytosol)
   Genes: WP_118146769.1

13. Nicotinate-nucleotide:dimethylbenzimidazole phospho-D-ribosyltransferase (rxn02897_c0), EC 2.4.2.21
   Dimethylbenzimidazole + Nicotinate ribonucleotide ⇌ H+ + Niacin + alpha-Ribazole 5'-phosphate  (cytosol)
   Genes: WP_118147663.1

14. alpha-ribazole 5-phosphate phosphatase (rxn03150_c0), EC 3.1.3.73
   alpha-Ribazole 5'-phosphate + H2O → alpha-Ribazole + Phosphate  (cytosol)
   Genes: WP_118146415.1

15. 5-aminolevulinate hydro-lyase (adding 5-aminolevulinate and cyclizing; porphobilinogen-forming) (rxn00029_c0), EC 4.2.1.24
   2 5-Aminolevulinate → 2 H2O + H+ + Porphobilinogen  (cytosol)

16. porphobilinogen:(4-[2-carboxyethyl]-3-[carboxymethyl]pyrrol-2-yl)methyltransferase (hydrolysing) (rxn00060_c0), EC 2.5.1.61, 4.3.1.8
   4 Porphobilinogen + H2O → 4 NH3 + Hydroxymethylbilane  (cytosol)

17. Hydroxymethylbilane hydro-lyase(cyclizing) (rxn02264_c0), EC 4.2.1.75
   Hydroxymethylbilane ⇌ UroporphyrinogenIII + H2O  (cytosol)
   Genes: WP_118147006.1

18. S-Adenosyl-L-methionine:uroporphyrin-III C-methyltransferase (rxn02287_c0), EC 2.1.1.107
   2 S-Adenosyl-L-methionine + UroporphyrinogenIII → 2 S-Adenosyl-homocysteine + H+ + Precorrin 2  (cytosol)

19. S-Adenosyl-L-methionine:uroporphyrin-III C-methyltransferase (rxn02774_c0), EC 1.3.1.76
   Precorrin 2 + NAD → Sirohydrochlorin + NADH + 2 H+  (cytosol)

20. S-Adenosyl-L-methionine:uroporphyrin-III C-methyltransferase (rxn02056_c0), EC 4.99.1.4
   Sirohydrochlorin + Fe2+ → 2 H+ + Siroheme  (cytosol)